One subsystem of AGORA2 Enterococcus faecalis SF100, a genome-scale metabolic model of Enterococcus faecalis SF100, version 2.01: 6 reactions and 7 genes.

1. Alkaline Phosphatase (Fostamatinib)
   O2 + R788 (Fostamatinib) => CO2 + H+ + phosphate + R406  (cytosol)
   Genes: 1158654.3.2788.peg

2. Chloramphenicol Microbiota nitroreduction
   Chloramphenicol + H+ + NADPH <=> H2O + NADP+ + Nitrosochloramphenicol  (cytosol)
   Genes: 1158654.3.473.peg

3. Clonazepam Microbiota nitroreduction
   Clonazepam + 3 H+ + 3 NADPH <=> 7-Aminoclonazepam + 2 H2O + 3 NADP+  (cytosol)
   Genes: 1158654.3.473.peg

4. Cytidine Deaminase (Gemcitabine)
   Gemcitabine + H2O + H+ => 2,2-Difluorodeoxyuridine + Ammonium  (cytosol)
   Genes: 1158654.3.310.peg

5. Cytosine Deaminase (5-Fluorocytosine)
   5-Fluorocytosine + H2O + H+ => 5-Fluorouracil + Ammonium  (cytosol)
   Genes: 1158654.3.1079.peg or 1158654.3.1080.peg or 1158654.3.449.peg or 1158654.3.461.peg

6. Nitrazepam Microbiota nitroreduction
   3 H+ + 3 NADPH + Nitrazepam, Benzalin, Neozepam <=> 7-Amino Nitrozepam + 2 H2O + 3 NADP+  (cytosol)
   Genes: 1158654.3.473.peg

Subsystem: Drug metabolism